Thalassiosira pseudonana CCMP 1335, acclimated to 200 umol photons m-2 s-1 (jzavorskas/GCB_Diatom): Phosphoglycerolipid metabolism (part 3 of 9)
Organism: Thalassiosira pseudonana
1085 reactions and 38 genes.

reaction | equation | compartment | EC | gene rule | PMID
PAPA_OLE_STA_c: Phosphatidate phosphatase(18:1(9Z)/18:4(6Z,9Z,12Z,15Z)) | H2O + 1-(9Z-octadecenoyl)-2-(6Z,9Z,12Z,15Z-octadecatetraenoyl)-glycero-3-phosphate -> Phosphate + 1,2-Diacyl-sn-glycerol(18:1(9Z)/18:4(6Z,9Z,12Z,15Z)) | cytosol | 3.1.3.4 | G_Thaps3a_2119 or G_Thaps3a_261451 | -
DAGK_OLE_STA_c: Diacylglycerol kinase(18:1(9Z)/18:4(6Z,9Z,12Z,15Z)) | ATP + 1,2-Diacyl-sn-glycerol(18:1(9Z)/18:4(6Z,9Z,12Z,15Z)) -> H+ + ADP + 1-(9Z-octadecenoyl)-2-(6Z,9Z,12Z,15Z-octadecatetraenoyl)-glycero-3-phosphate | cytosol | 2.7.1.107 | G_Thaps3a_23268 or G_Thaps3a_1113 | -
ETHAPT_OLE_STA_c: CDP-ethanolamine: diacylglycerol ethanolamine phosphotransferase (18:1(9Z)/18:4(6Z,9Z,12Z,15Z)) | CDP-ethanolamine + 1,2-Diacyl-sn-glycerol(18:1(9Z)/18:4(6Z,9Z,12Z,15Z)) -> H+ + CMP + Phosphatidylethanolamine(18:1(9Z)/18:4(6Z,9Z,12Z,15Z)) | cytosol | 2.7.8.1 | G_Thaps3a_6504 or G_Thaps3a_6716 | -
CHOPT_OLE_STA_c: CDP-choline: diacylglycerol choline phosphotransferase (18:1(9Z)/18:4(6Z,9Z,12Z,15Z)) | CDP-choline + 1,2-Diacyl-sn-glycerol(18:1(9Z)/18:4(6Z,9Z,12Z,15Z)) -> H+ + CMP + Phosphatidylcholine(18:1(9Z)/18:4(6Z,9Z,12Z,15Z)) | cytosol | 2.7.8.2 | G_Thaps3a_6504 or G_Thaps3a_6716 | -
G3PAT2055Z8Z11Z14Z17Z_c: glycerol-3-phosphate: acyl-coa acyltransferase C20:5(5Z,8Z,11Z,14Z,17Z) | Glycerol 3-phosphate + (5Z,8Z,11Z,14Z,17Z)-eicosapentaenoyl-CoA -> CoA + 1-(5Z,8Z,11Z,14Z,17Z)-Eicosapentaenoyl-sn-glycerol-3-phosphate | cytosol | 2.3.1.15 | G_Thaps3a_4704 | -
AGPATCOA_EPA_MYRS_c: 1-5,8,11,14,17-Icosapentaenoyl-sn-glycerol-3-phosphate O-acyltransferase (C14:0) (CoA Substrate) | Tetradecanoyl-CoA (C14:0) + 1-(5Z,8Z,11Z,14Z,17Z)-Eicosapentaenoyl-sn-glycerol-3-phosphate -> CoA + 1-5,8,11,14,17-eicosapentaenoyl-2-tetradecanoyl-sn-glycerol-3-phosphate | cytosol | 2.3.1.51 | G_Thaps3a_260812 or G_Thaps3a_258873 or G_Thaps3a_261817 | -
PAPA_EPA_MYRS_c: Phosphatidate phosphatase (20:5(5Z,8Z,11Z,14Z,17Z)/14:0) | H2O + 1-5,8,11,14,17-eicosapentaenoyl-2-tetradecanoyl-sn-glycerol-3-phosphate -> Phosphate + 1,2-Diacyl-sn-glycerol(20:5(5Z,8Z,11Z,14Z,17Z)/14:0) | cytosol | 3.1.3.4 | G_Thaps3a_2119 or G_Thaps3a_261451 | -
CHOPT_EPA_MYRS_c: CDP-choline: diacylglycerol choline phosphotransferase (20:5(5Z,8Z,11Z,14Z,17Z)/14:0) | CDP-choline + 1,2-Diacyl-sn-glycerol(20:5(5Z,8Z,11Z,14Z,17Z)/14:0) -> H+ + CMP + Phosphatidylcholine(20:5(5Z,8Z,11Z,14Z,17Z)/14:0) | cytosol | 2.7.8.2 | G_Thaps3a_6504 or G_Thaps3a_6716 | -
DAGK_EPA_MYRS_c: Diacylglycerol kinase(20:5(5Z,8Z,11Z,14Z,17Z)/14:0) | ATP + 1,2-Diacyl-sn-glycerol(20:5(5Z,8Z,11Z,14Z,17Z)/14:0) -> H+ + ADP + 1-5,8,11,14,17-eicosapentaenoyl-2-tetradecanoyl-sn-glycerol-3-phosphate | cytosol | 2.7.1.107 | G_Thaps3a_23268 or G_Thaps3a_1113 | -
ETHAPT_EPA_MYRS_c: CDP-ethanolamine: diacylglycerol ethanolamine phosphotransferase (20:5(5Z,8Z,11Z,14Z,17Z)/14:0) | 1,2-Diacyl-sn-glycerol(20:5(5Z,8Z,11Z,14Z,17Z)/14:0) + CDP-ethanolamine -> H+ + CMP + Phosphatidylethanolamine(20:5(5Z,8Z,11Z,14Z,17Z)/14:0) | cytosol | 2.7.8.1 | G_Thaps3a_6504 or G_Thaps3a_6716 | -
AGPATCOA_EPA_PALM_c: 1-5,8,11,14,17-Icosapentaenoyl-sn-glycerol-3-phosphate O-acyltransferase (C16:0) (CoA Substrate) | Palmitoyl-CoA (C16:0) + 1-(5Z,8Z,11Z,14Z,17Z)-Eicosapentaenoyl-sn-glycerol-3-phosphate -> CoA + 1-5,8,11,14,17-eicosapentaenoyl-2-hexadecanoyl-sn-glycerol-3-phosphate | cytosol | 2.3.1.51 | G_Thaps3a_260812 or G_Thaps3a_258873 or G_Thaps3a_261817 | -
PAPA_EPA_PALM_c: Phosphatidate phosphatase (20:5(5Z,8Z,11Z,14Z,17Z)/16:0) | H2O + 1-5,8,11,14,17-eicosapentaenoyl-2-hexadecanoyl-sn-glycerol-3-phosphate -> Phosphate + 1,2-Diacyl-sn-glycerol(20:5(5Z,8Z,11Z,14Z,17Z)/16:0) | cytosol | 3.1.3.4 | G_Thaps3a_2119 or G_Thaps3a_261451 | -
CHOPT_EPA_PALM_c: CDP-choline: diacylglycerol choline phosphotransferase (20:5(5Z,8Z,11Z,14Z,17Z)/16:0) | CDP-choline + 1,2-Diacyl-sn-glycerol(20:5(5Z,8Z,11Z,14Z,17Z)/16:0) -> H+ + CMP + Phosphatidylcholine(20:5(5Z,8Z,11Z,14Z,17Z)/16:0) | cytosol | 2.7.8.2 | G_Thaps3a_6504 or G_Thaps3a_6716 | -
DAGK_EPA_PALM_c: Diacylglycerol kinase(20:5(5Z,8Z,11Z,14Z,17Z)/16:0) | ATP + 1,2-Diacyl-sn-glycerol(20:5(5Z,8Z,11Z,14Z,17Z)/16:0) -> H+ + ADP + 1-5,8,11,14,17-eicosapentaenoyl-2-hexadecanoyl-sn-glycerol-3-phosphate | cytosol | 2.7.1.107 | G_Thaps3a_23268 or G_Thaps3a_1113 | -
CDPDAGS_EPA_PALM_c: CDP-diacylglycerol synthase(20:5(5Z,8Z,11Z,14Z,17Z)/16:0) | H+ + CTP + 1-5,8,11,14,17-eicosapentaenoyl-2-hexadecanoyl-sn-glycerol-3-phosphate -> Diphosphate + CDP-1,2-diacyl-sn-glycerol(20:5(5Z,8Z,11Z,14Z,17Z)/16:0) | cytosol | 2.7.7.41 | G_Thaps3a_25661 or G_Thaps3a_7913 | -
CDIPT_EPA_PALM_c: CDP-diacylglycerol: myo-inositol 3-phosphatidyl transferase (20:5(5Z,8Z,11Z,14Z,17Z)/16:0) | myo-Inositol + CDP-1,2-diacyl-sn-glycerol(20:5(5Z,8Z,11Z,14Z,17Z)/16:0) -> H+ + CMP + phosphatidylinositol(20:5(5Z,8Z,11Z,14Z,17Z)/16:0) | cytosol | 2.7.8.11 | G_Thaps3a_255561 or G_Thaps3a_258570 | -
ETHAPT_EPA_PALM_c: CDP-ethanolamine: diacylglycerol ethanolamine phosphotransferase (20:5(5Z,8Z,11Z,14Z,17Z)/16:0) | 1,2-Diacyl-sn-glycerol(20:5(5Z,8Z,11Z,14Z,17Z)/16:0) + CDP-ethanolamine -> H+ + CMP + Phosphatidylethanolamine(20:5(5Z,8Z,11Z,14Z,17Z)/16:0) | cytosol | 2.7.8.1 | G_Thaps3a_6504 or G_Thaps3a_6716 | -
AGPATCOA_EPA_HDE_c: 1-5,8,11,14,17-Icosapentaenoyl-sn-glycerol-3-phosphate O-acyltransferase (C16:1(9Z)) (CoA Substrate) | (9Z)-hexadecenoyl-CoA + 1-(5Z,8Z,11Z,14Z,17Z)-Eicosapentaenoyl-sn-glycerol-3-phosphate -> CoA + 1-5,8,11,14,17-eicosapentaenoyl-2-9-hexadecenoyl-sn-glycerol-3-phosphate | cytosol | 2.3.1.51 | G_Thaps3a_260812 or G_Thaps3a_258873 or G_Thaps3a_261817 | -
PAPA_EPA_HDE_c: Phosphatidate phosphatase (20:5(5Z,8Z,11Z,14Z,17Z)/16:1(9Z)) | H2O + 1-5,8,11,14,17-eicosapentaenoyl-2-9-hexadecenoyl-sn-glycerol-3-phosphate -> Phosphate + 1,2-Diacyl-sn-glycerol(20:5(5Z,8Z,11Z,14Z,17Z)/16:1(9Z)) | cytosol | 3.1.3.4 | G_Thaps3a_2119 or G_Thaps3a_261451 | -
CHOPT_EPA_HDE_c: CDP-choline: diacylglycerol choline phosphotransferase (20:5(5Z,8Z,11Z,14Z,17Z)/16:1(9Z)) | CDP-choline + 1,2-Diacyl-sn-glycerol(20:5(5Z,8Z,11Z,14Z,17Z)/16:1(9Z)) -> H+ + CMP + Phosphatidylcholine(20:5(5Z,8Z,11Z,14Z,17Z)/16:1(9Z)) | cytosol | 2.7.8.2 | G_Thaps3a_6504 or G_Thaps3a_6716 | -
DAGK_EPA_HDE_c: Diacylglycerol kinase(20:5(5Z,8Z,11Z,14Z,17Z)/16:1(9Z)) | ATP + 1,2-Diacyl-sn-glycerol(20:5(5Z,8Z,11Z,14Z,17Z)/16:1(9Z)) -> H+ + ADP + 1-5,8,11,14,17-eicosapentaenoyl-2-9-hexadecenoyl-sn-glycerol-3-phosphate | cytosol | 2.7.1.107 | G_Thaps3a_23268 or G_Thaps3a_1113 | -
CDPDAGS_EPA_HDE_c: CDP-diacylglycerol synthase(20:5(5Z,8Z,11Z,14Z,17Z)/16:1(9Z)) | H+ + CTP + 1-5,8,11,14,17-eicosapentaenoyl-2-9-hexadecenoyl-sn-glycerol-3-phosphate -> Diphosphate + CDP-1,2-diacyl-sn-glycerol(20:5(5Z,8Z,11Z,14Z,17Z)/16:1(9Z)) | cytosol | 2.7.7.41 | G_Thaps3a_25661 | -
CDIPT_EPA_HDE_c: CDP-diacylglycerol: myo-inositol 3-phosphatidyl transferase (20:5(5Z,8Z,11Z,14Z,17Z)/16:1(9Z)) | myo-Inositol + CDP-1,2-diacyl-sn-glycerol(20:5(5Z,8Z,11Z,14Z,17Z)/16:1(9Z)) -> H+ + CMP + phosphatidylinositol(20:5(5Z,8Z,11Z,14Z,17Z)/16:1(9Z)) | cytosol | 2.7.8.11 | G_Thaps3a_255561 or G_Thaps3a_258570 | -
ETHAPT_EPA_HDE_c: CDP-ethanolamine: diacylglycerol ethanolamine phosphotransferase (20:5(5Z,8Z,11Z,14Z,17Z)/16:1(9Z)) | 1,2-Diacyl-sn-glycerol(20:5(5Z,8Z,11Z,14Z,17Z)/16:1(9Z)) + CDP-ethanolamine -> H+ + CMP + Phosphatidylethanolamine(20:5(5Z,8Z,11Z,14Z,17Z)/16:1(9Z)) | cytosol | 2.7.8.1 | G_Thaps3a_6504 or G_Thaps3a_6716 | -
AGPATCOA_EPA_STC_c: 1-5,8,11,14,17-Icosapentaenoyl-sn-glycerol-3-phosphate O-acyltransferase (C18:0) (CoA Substrate) | Octadecanoyl-CoA + 1-(5Z,8Z,11Z,14Z,17Z)-Eicosapentaenoyl-sn-glycerol-3-phosphate -> CoA + 1-5,8,11,14,17-eicosapentaenoyl-2-octadecanoyl-sn-glycerol-3-phosphate | cytosol | 2.3.1.51 | G_Thaps3a_260812 or G_Thaps3a_258873 or G_Thaps3a_261817 | -
PAPA_EPA_STC_c: Phosphatidate phosphatase (20:5(5Z,8Z,11Z,14Z,17Z)/18:0) | H2O + 1-5,8,11,14,17-eicosapentaenoyl-2-octadecanoyl-sn-glycerol-3-phosphate -> Phosphate + 1,2-Diacyl-sn-glycerol(20:5(5Z,8Z,11Z,14Z,17Z)/18:0) | cytosol | 3.1.3.4 | G_Thaps3a_2119 or G_Thaps3a_261451 | -
CHOPT_EPA_STC_c: CDP-choline: diacylglycerol choline phosphotransferase (20:5(5Z,8Z,11Z,14Z,17Z)/18:0) | CDP-choline + 1,2-Diacyl-sn-glycerol(20:5(5Z,8Z,11Z,14Z,17Z)/18:0) -> H+ + CMP + Phosphatidylcholine(20:5(5Z,8Z,11Z,14Z,17Z)/18:0) | cytosol | 2.7.8.2 | G_Thaps3a_6504 or G_Thaps3a_6716 | -
DAGK_EPA_STC_c: Diacylglycerol kinase(20:5(5Z,8Z,11Z,14Z,17Z)/18:0) | ATP + 1,2-Diacyl-sn-glycerol(20:5(5Z,8Z,11Z,14Z,17Z)/18:0) -> H+ + ADP + 1-5,8,11,14,17-eicosapentaenoyl-2-octadecanoyl-sn-glycerol-3-phosphate | cytosol | 2.7.1.107 | G_Thaps3a_23268 or G_Thaps3a_1113 | -
ETHAPT_EPA_STC_c: CDP-ethanolamine: diacylglycerol ethanolamine phosphotransferase (20:5(5Z,8Z,11Z,14Z,17Z)/18:0) | 1,2-Diacyl-sn-glycerol(20:5(5Z,8Z,11Z,14Z,17Z)/18:0) + CDP-ethanolamine -> H+ + CMP + Phosphatidylethanolamine(20:5(5Z,8Z,11Z,14Z,17Z)/18:0) | cytosol | 2.7.8.1 | G_Thaps3a_6504 or G_Thaps3a_6716 | -
AGPATCOA_EPA_OLE_c: 1-5,8,11,14,17-Icosapentaenoyl-sn-glycerol-3-phosphate O-acyltransferase (C18:1(9Z)) (CoA Substrate) | (9Z)-octadecenoyl-CoA + 1-(5Z,8Z,11Z,14Z,17Z)-Eicosapentaenoyl-sn-glycerol-3-phosphate -> CoA + 1-5,8,11,14,17-eicosapentaenoyl-2-9-octadecenoyl-sn-glycerol-3-phosphate | cytosol | 2.3.1.51 | G_Thaps3a_260812 or G_Thaps3a_258873 or G_Thaps3a_261817 | -
PAPA_EPA_OLE_c: Phosphatidate phosphatase (20:5(5Z,8Z,11Z,14Z,17Z)/18:1(9Z)) | H2O + 1-5,8,11,14,17-eicosapentaenoyl-2-9-octadecenoyl-sn-glycerol-3-phosphate -> Phosphate + 1,2-Diacyl-sn-glycerol(20:5(5Z,8Z,11Z,14Z,17Z)/18:1(9Z)) | cytosol | 3.1.3.4 | G_Thaps3a_2119 or G_Thaps3a_261451 | -
CHOPT_EPA_OLE_c: CDP-choline: diacylglycerol choline phosphotransferase (20:5(5Z,8Z,11Z,14Z,17Z)/18:1(9Z)) | CDP-choline + 1,2-Diacyl-sn-glycerol(20:5(5Z,8Z,11Z,14Z,17Z)/18:1(9Z)) -> H+ + CMP + Phosphatidylcholine(20:5(5Z,8Z,11Z,14Z,17Z)/18:1(9Z)) | cytosol | 2.7.8.2 | G_Thaps3a_6504 or G_Thaps3a_6716 | -
DAGK_EPA_OLE_c: Diacylglycerol kinase(20:5(5Z,8Z,11Z,14Z,17Z)/18:1(9Z)) | ATP + 1,2-Diacyl-sn-glycerol(20:5(5Z,8Z,11Z,14Z,17Z)/18:1(9Z)) -> H+ + ADP + 1-5,8,11,14,17-eicosapentaenoyl-2-9-octadecenoyl-sn-glycerol-3-phosphate | cytosol | 2.7.1.107 | G_Thaps3a_23268 or G_Thaps3a_1113 | -
ETHAPT_EPA_OLE_c: CDP-ethanolamine: diacylglycerol ethanolamine phosphotransferase (20:5(5Z,8Z,11Z,14Z,17Z)/18:1(9Z)) | 1,2-Diacyl-sn-glycerol(20:5(5Z,8Z,11Z,14Z,17Z)/18:1(9Z)) + CDP-ethanolamine -> H+ + CMP + Phosphatidylethanolamine(20:5(5Z,8Z,11Z,14Z,17Z)/18:1(9Z)) | cytosol | 2.7.8.1 | G_Thaps3a_6504 or G_Thaps3a_6716 | -
AGPATCOA_EPA_EPA_c: 1-5,8,11,14,17-Icosapentaenoyl-sn-glycerol-3-phosphate O-acyltransferase (C20:5(5Z,8Z,11Z,14Z,17Z)) (CoA Substrate) | (5Z,8Z,11Z,14Z,17Z)-eicosapentaenoyl-CoA + 1-(5Z,8Z,11Z,14Z,17Z)-Eicosapentaenoyl-sn-glycerol-3-phosphate -> CoA + 1-5,8,11,14,17-eicosapentaenoyl-2-5,8,11,14,17-eicosapentaenoyl-sn-glycerol-3-phosphate | cytosol | 2.3.1.51 | G_Thaps3a_260812 or G_Thaps3a_258873 or G_Thaps3a_261817 | -
PAPA_EPA_EPA_c: Phosphatidate phosphatase (20:5(5Z,8Z,11Z,14Z,17Z)/20:5(5Z,8Z,11Z,14Z,17Z)) | H2O + 1-5,8,11,14,17-eicosapentaenoyl-2-5,8,11,14,17-eicosapentaenoyl-sn-glycerol-3-phosphate -> Phosphate + 1,2-Diacyl-sn-glycerol(20:5(5Z,8Z,11Z,14Z,17Z)/20:5(5Z,8Z,11Z,14Z,17Z)) | cytosol | 3.1.3.4 | G_Thaps3a_2119 or G_Thaps3a_261451 | -
CHOPT_EPA_EPA_c: CDP-choline: diacylglycerol choline phosphotransferase (20:5(5Z,8Z,11Z,14Z,17Z)/20:5(5Z,8Z,11Z,14Z,17Z)) | CDP-choline + 1,2-Diacyl-sn-glycerol(20:5(5Z,8Z,11Z,14Z,17Z)/20:5(5Z,8Z,11Z,14Z,17Z)) -> H+ + CMP + Phosphatidylcholine(20:5(5Z,8Z,11Z,14Z,17Z)/20:5(5Z,8Z,11Z,14Z,17Z)) | cytosol | 2.7.8.2 | G_Thaps3a_6504 or G_Thaps3a_6716 | -
DAGK_EPA_EPA_c: Diacylglycerol kinase(20:5(5Z,8Z,11Z,14Z,17Z)/20:5(5Z,8Z,11Z,14Z,17Z)) | ATP + 1,2-Diacyl-sn-glycerol(20:5(5Z,8Z,11Z,14Z,17Z)/20:5(5Z,8Z,11Z,14Z,17Z)) -> H+ + ADP + 1-5,8,11,14,17-eicosapentaenoyl-2-5,8,11,14,17-eicosapentaenoyl-sn-glycerol-3-phosphate | cytosol | 2.7.1.107 | G_Thaps3a_23268 or G_Thaps3a_1113 | -
CDPDAGS_EPA_EPA_c: CDP-diacylglycerol synthase(20:5(5Z,8Z,11Z,14Z,17Z)/20:5(5Z,8Z,11Z,14Z,17Z)) | H+ + CTP + 1-5,8,11,14,17-eicosapentaenoyl-2-5,8,11,14,17-eicosapentaenoyl-sn-glycerol-3-phosphate -> Diphosphate + CDP-1,2-diacyl-sn-glycerol(20:5(5Z,8Z,11Z,14Z,17Z)/20:5(5Z,8Z,11Z,14Z,17Z)) | cytosol | 2.7.7.41 | G_Thaps3a_25661 | -
CDIPT_EPA_EPA_c: CDP-diacylglycerol: myo-inositol 3-phosphatidyl transferase (20:5(5Z,8Z,11Z,14Z,17Z)/20:5(5Z,8Z,11Z,14Z,17Z)) | myo-Inositol + CDP-1,2-diacyl-sn-glycerol(20:5(5Z,8Z,11Z,14Z,17Z)/20:5(5Z,8Z,11Z,14Z,17Z)) -> H+ + CMP + phosphatidylinositol(20:5(5Z,8Z,11Z,14Z,17Z)/20:5(5Z,8Z,11Z,14Z,17Z)) | cytosol | 2.7.8.11 | G_Thaps3a_255561 or G_Thaps3a_258570 | -
ETHAPT_EPA_EPA_c: CDP-ethanolamine: diacylglycerol ethanolamine phosphotransferase (20:5(5Z,8Z,11Z,14Z,17Z)/20:5(5Z,8Z,11Z,14Z,17Z)) | 1,2-Diacyl-sn-glycerol(20:5(5Z,8Z,11Z,14Z,17Z)/20:5(5Z,8Z,11Z,14Z,17Z)) + CDP-ethanolamine -> H+ + CMP + Phosphatidylethanolamine(20:5(5Z,8Z,11Z,14Z,17Z)/20:5(5Z,8Z,11Z,14Z,17Z)) | cytosol | 2.7.8.1 | G_Thaps3a_6504 or G_Thaps3a_6716 | -
AGPATCOA_EPA_DHA_c: 1-5,8,11,14,17-Icosapentaenoyl-sn-glycerol-3-phosphate O-acyltransferase (C22:6(4Z,7Z,10Z,13Z,16Z,19Z)) (CoA Substrate) | (4Z,7Z,10Z,13Z,16Z,19Z)-docosahexaenoyl-CoA + 1-(5Z,8Z,11Z,14Z,17Z)-Eicosapentaenoyl-sn-glycerol-3-phosphate -> CoA + 1-5,8,11,14,17-eicosapentaenoyl-2-4,7,10,13,16,19-docosahexaenoyl-sn-glycerol-3-phosphate | cytosol | 2.3.1.51 | G_Thaps3a_260812 or G_Thaps3a_258873 or G_Thaps3a_261817 | -
PAPA_EPA_DHA_c: Phosphatidate phosphatase (20:5(5Z,8Z,11Z,14Z,17Z)/22:6(4Z,7Z,10Z,13Z,16Z,19Z)) | H2O + 1-5,8,11,14,17-eicosapentaenoyl-2-4,7,10,13,16,19-docosahexaenoyl-sn-glycerol-3-phosphate -> Phosphate + 1,2-Diacyl-sn-glycerol(20:5(5Z,8Z,11Z,14Z,17Z)/22:6(4Z,7Z,10Z,13Z,16Z,19Z)) | cytosol | 3.1.3.4 | G_Thaps3a_2119 or G_Thaps3a_261451 | -
CHOPT_EPA_DHA_c: CDP-choline: diacylglycerol choline phosphotransferase (20:5(5Z,8Z,11Z,14Z,17Z)/22:6(4Z,7Z,10Z,13Z,16Z,19Z)) | CDP-choline + 1,2-Diacyl-sn-glycerol(20:5(5Z,8Z,11Z,14Z,17Z)/22:6(4Z,7Z,10Z,13Z,16Z,19Z)) -> H+ + CMP + Phosphatidylcholine(20:5(5Z,8Z,11Z,14Z,17Z)/22:6(4Z,7Z,10Z,13Z,16Z,19Z)) | cytosol | 2.7.8.2 | G_Thaps3a_6504 or G_Thaps3a_6716 | -
DAGK_EPA_DHA_c: Diacylglycerol kinase(20:5(5Z,8Z,11Z,14Z,17Z)/22:6(4Z,7Z,10Z,13Z,16Z,19Z)) | ATP + 1,2-Diacyl-sn-glycerol(20:5(5Z,8Z,11Z,14Z,17Z)/22:6(4Z,7Z,10Z,13Z,16Z,19Z)) -> H+ + ADP + 1-5,8,11,14,17-eicosapentaenoyl-2-4,7,10,13,16,19-docosahexaenoyl-sn-glycerol-3-phosphate | cytosol | 2.7.1.107 | G_Thaps3a_23268 or G_Thaps3a_1113 | -
ETHAPT_EPA_DHA_c: CDP-ethanolamine: diacylglycerol ethanolamine phosphotransferase (20:5(5Z,8Z,11Z,14Z,17Z)/22:6(4Z,7Z,10Z,13Z,16Z,19Z)) | 1,2-Diacyl-sn-glycerol(20:5(5Z,8Z,11Z,14Z,17Z)/22:6(4Z,7Z,10Z,13Z,16Z,19Z)) + CDP-ethanolamine -> H+ + CMP + Phosphatidylethanolamine(20:5(5Z,8Z,11Z,14Z,17Z)/22:6(4Z,7Z,10Z,13Z,16Z,19Z)) | cytosol | 2.7.8.1 | G_Thaps3a_6504 or G_Thaps3a_6716 | -
AGPATCOA_EPA_HDDE_c: 1-5,8,11,14,17-Icosapentaenoyl-sn-glycerol-3-phosphate O-acyltransferase (C16:2(9Z,12Z)) (CoA Substrate) | (9Z,12Z)-hexadecadienyl-CoA + 1-(5Z,8Z,11Z,14Z,17Z)-Eicosapentaenoyl-sn-glycerol-3-phosphate -> CoA + 1-5,8,11,14,17-eicosapentaenoyl-2-(9Z,12Z-hexadecadienoyl)-glycero-3-phosphate | cytosol | 2.3.1.51 | G_Thaps3a_260812 or G_Thaps3a_258873 or G_Thaps3a_261817 | -
PAPA_EPA_HDDE_c: Phosphatidate phosphatase (20:5(5Z,8Z,11Z,14Z,17Z)/16:2(9Z,12Z)) | H2O + 1-5,8,11,14,17-eicosapentaenoyl-2-(9Z,12Z-hexadecadienoyl)-glycero-3-phosphate -> Phosphate + 1,2-Diacyl-sn-glycerol(20:5(5Z,8Z,11Z,14Z,17Z)/16:2(9Z,12Z)) | cytosol | 3.1.3.4 | G_Thaps3a_2119 or G_Thaps3a_261451 | -
CHOPT_EPA_HDDE_c: CDP-choline: diacylglycerol choline phosphotransferase (20:5(5Z,8Z,11Z,14Z,17Z)/16:2(9Z,12Z)) | CDP-choline + 1,2-Diacyl-sn-glycerol(20:5(5Z,8Z,11Z,14Z,17Z)/16:2(9Z,12Z)) -> H+ + CMP + Phosphatidylcholine (20:5(5Z,8Z,11Z,14Z,17Z)/16:2(9Z,12Z)) | cytosol | 2.7.8.2 | G_Thaps3a_6504 or G_Thaps3a_6716 | -
ETHAPT_EPA_HDDE_c: CDP-ethanolamine: diacylglycerol ethanolamine phosphotransferase (20:5(5Z,8Z,11Z,14Z,17Z)/16:2(9Z,12Z)) | CDP-ethanolamine + 1,2-Diacyl-sn-glycerol(20:5(5Z,8Z,11Z,14Z,17Z)/16:2(9Z,12Z)) -> H+ + CMP + Phosphatidylethanolamine(20:5(5Z,8Z,11Z,14Z,17Z)/16:2(9Z,12Z)) | cytosol | 2.7.8.1 | G_Thaps3a_6504 or G_Thaps3a_6716 | -
DAGK_EPA_HDDE_c: Diacylglycerol kinase(20:5(5Z,8Z,11Z,14Z,17Z)/16:2(9Z,12Z)) | ATP + 1,2-Diacyl-sn-glycerol(20:5(5Z,8Z,11Z,14Z,17Z)/16:2(9Z,12Z)) -> H+ + ADP + 1-5,8,11,14,17-eicosapentaenoyl-2-(9Z,12Z-hexadecadienoyl)-glycero-3-phosphate | cytosol | 2.7.1.107 | G_Thaps3a_23268 or G_Thaps3a_1113 | -
AGPATCOA_EPA_HDTE_c: 1-5,8,11,14,17-Icosapentaenoyl-sn-glycerol-3-phosphate O-acyltransferase (C16:3(6Z,9Z,12Z)) (CoA Substrate) | (6Z,9Z,12Z)-hexadecatrienoyl-CoA (C16:3) + 1-(5Z,8Z,11Z,14Z,17Z)-Eicosapentaenoyl-sn-glycerol-3-phosphate -> CoA + 1-5,8,11,14,17-eicosapentaenoyl-2-(6Z,9Z,12Z-hexadecatrienoyl)-glycero-3-phosphate | cytosol | 2.3.1.51 | G_Thaps3a_260812 or G_Thaps3a_258873 or G_Thaps3a_261817 | -
PAPA_EPA_HDTE_c: Phosphatidate phosphatase (20:5(5Z,8Z,11Z,14Z,17Z)/16:3(6Z,9Z,12Z)) | H2O + 1-5,8,11,14,17-eicosapentaenoyl-2-(6Z,9Z,12Z-hexadecatrienoyl)-glycero-3-phosphate -> Phosphate + 1,2-Diacyl-sn-glycerol(20:5(5Z,8Z,11Z,14Z,17Z)/16:3(6Z,9Z,12Z)) | cytosol | 3.1.3.4 | G_Thaps3a_2119 or G_Thaps3a_261451 | -
CHOPT_EPA_HDTE_c: CDP-choline: diacylglycerol choline phosphotransferase (20:5(5Z,8Z,11Z,14Z,17Z)/16:3(6Z,9Z,12Z)) | CDP-choline + 1,2-Diacyl-sn-glycerol(20:5(5Z,8Z,11Z,14Z,17Z)/16:3(6Z,9Z,12Z)) -> H+ + CMP + Phosphatidylcholine(20:5(5Z,8Z,11Z,14Z,17Z)/16:3(6Z,9Z,12Z)) | cytosol | 2.7.8.2 | G_Thaps3a_6504 or G_Thaps3a_6716 | -
ETHAPT_EPA_HDTE_c: CDP-ethanolamine: diacylglycerol ethanolamine phosphotransferase (20:5(5Z,8Z,11Z,14Z,17Z)/16:3(6Z,9Z,12Z)) | CDP-ethanolamine + 1,2-Diacyl-sn-glycerol(20:5(5Z,8Z,11Z,14Z,17Z)/16:3(6Z,9Z,12Z)) -> H+ + CMP + Phosphatidylethanolamine(20:5(5Z,8Z,11Z,14Z,17Z)/16:3(6Z,9Z,12Z)) | cytosol | 2.7.8.1 | G_Thaps3a_6504 or G_Thaps3a_6716 | -
DAGK_EPA_HDTE_c: Diacylglycerol kinase(20:5(5Z,8Z,11Z,14Z,17Z)/16:3(6Z,9Z,12Z)) | ATP + 1,2-Diacyl-sn-glycerol(20:5(5Z,8Z,11Z,14Z,17Z)/16:3(6Z,9Z,12Z)) -> H+ + ADP + 1-5,8,11,14,17-eicosapentaenoyl-2-(6Z,9Z,12Z-hexadecatrienoyl)-glycero-3-phosphate | cytosol | 2.7.1.107 | G_Thaps3a_23268 or G_Thaps3a_1113 | -
AGPATCOA_EPA_STA_c: 1-5,8,11,14,17-Icosapentaenoyl-sn-glycerol-3-phosphate O-acyltransferase (C18:3(6Z,9Z,12Z,15Z)) (CoA Substrate) | 1-(5Z,8Z,11Z,14Z,17Z)-Eicosapentaenoyl-sn-glycerol-3-phosphate + (6Z,9Z,12Z,15Z)-octadecatetraenoyl-CoA -> CoA + 1-5,8,11,14,17-eicosapentaenoyl-2-(6Z,9Z,12Z,15Z-octadecatetraenoyl)-glycero-3-phosphate | cytosol | 2.3.1.51 | G_Thaps3a_260812 or G_Thaps3a_258873 or G_Thaps3a_261817 | -
PAPA_EPA_STA_c: Phosphatidate phosphatase(20:5(5Z,8Z,11Z,14Z,17Z)/18:4(6Z,9Z,12Z,15Z)) | H2O + 1-5,8,11,14,17-eicosapentaenoyl-2-(6Z,9Z,12Z,15Z-octadecatetraenoyl)-glycero-3-phosphate -> Phosphate + 1,2-Diacyl-sn-glycerol(20:5(5Z,8Z,11Z,14Z,17Z)/18:4(6Z,9Z,12Z,15Z)) | cytosol | 3.1.3.4 | G_Thaps3a_2119 or G_Thaps3a_261451 | -
DAGK_EPA_STA_c: Diacylglycerol kinase(20:5(5Z,8Z,11Z,14Z,17Z)/18:4(6Z,9Z,12Z,15Z)) | ATP + 1,2-Diacyl-sn-glycerol(20:5(5Z,8Z,11Z,14Z,17Z)/18:4(6Z,9Z,12Z,15Z)) -> H+ + ADP + 1-5,8,11,14,17-eicosapentaenoyl-2-(6Z,9Z,12Z,15Z-octadecatetraenoyl)-glycero-3-phosphate | cytosol | 2.7.1.107 | G_Thaps3a_23268 or G_Thaps3a_1113 | -
ETHAPT_EPA_STA_c: CDP-ethanolamine: diacylglycerol ethanolamine phosphotransferase (20:5(5Z,8Z,11Z,14Z,17Z)/18:4(6Z,9Z,12Z,15Z)) | CDP-ethanolamine + 1,2-Diacyl-sn-glycerol(20:5(5Z,8Z,11Z,14Z,17Z)/18:4(6Z,9Z,12Z,15Z)) -> H+ + CMP + Phosphatidylethanolamine(20:5(5Z,8Z,11Z,14Z,17Z)/18:4(6Z,9Z,12Z,15Z)) | cytosol | 2.7.8.1 | G_Thaps3a_6504 or G_Thaps3a_6716 | -
CHOPT_EPA_STA_c: CDP-choline: diacylglycerol choline phosphotransferase (20:5(5Z,8Z,11Z,14Z,17Z)/18:4(6Z,9Z,12Z,15Z)) | CDP-choline + 1,2-Diacyl-sn-glycerol(20:5(5Z,8Z,11Z,14Z,17Z)/18:4(6Z,9Z,12Z,15Z)) -> H+ + CMP + Phosphatidylcholine(20:5(5Z,8Z,11Z,14Z,17Z)/18:4(6Z,9Z,12Z,15Z)) | cytosol | 2.7.8.2 | G_Thaps3a_6504 or G_Thaps3a_6716 | -
G3PAT2264Z7Z10Z13Z16Z19Z_c: glycerol-3-phosphate: acyl-coa acyltransferase C22:6(4Z,7Z,10Z,13Z,16Z,19Z) | Glycerol 3-phosphate + (4Z,7Z,10Z,13Z,16Z,19Z)-docosahexaenoyl-CoA -> CoA + 1-4,7,10,13,16,19-Docosahexaenoyl-sn-glycerol-3-phosphate | cytosol | 2.3.1.15 | G_Thaps3a_4704 | -
AGPATCOA_DHA_MYRS_c: 1-4,7,10,13,16,19-Docosahexaenoyl-sn-glycerol-3-phosphate O-acyltransferase (C14:0) (CoA Substrate) | Tetradecanoyl-CoA (C14:0) + 1-4,7,10,13,16,19-Docosahexaenoyl-sn-glycerol-3-phosphate -> CoA + 1-4,7,10,13,16,19-docosahexaenoyl-2-tetradecanoyl-sn-glycerol-3-phosphate | cytosol | 2.3.1.51 | G_Thaps3a_260812 or G_Thaps3a_258873 or G_Thaps3a_261817 | -
PAPA_DHA_MYRS_c: Phosphatidate phosphatase (22:6(4Z,7Z,10Z,13Z,16Z,19Z)/14:0) | H2O + 1-4,7,10,13,16,19-docosahexaenoyl-2-tetradecanoyl-sn-glycerol-3-phosphate -> Phosphate + 1,2-Diacyl-sn-glycerol(22:6(4Z,7Z,10Z,13Z,16Z,19Z)/14:0) | cytosol | 3.1.3.4 | G_Thaps3a_2119 or G_Thaps3a_261451 | -
CHOPT_DHA_MYRS_c: CDP-choline: diacylglycerol choline phosphotransferase (22:6(4Z,7Z,10Z,13Z,16Z,19Z)/14:0) | CDP-choline + 1,2-Diacyl-sn-glycerol(22:6(4Z,7Z,10Z,13Z,16Z,19Z)/14:0) -> H+ + CMP + Phosphatidylcholine(22:6(4Z,7Z,10Z,13Z,16Z,19Z)/14:0) | cytosol | 2.7.8.2 | G_Thaps3a_6504 or G_Thaps3a_6716 | -
DAGK_DHA_MYRS_c: Diacylglycerol kinase(22:6(4Z,7Z,10Z,13Z,16Z,19Z)/14:0) | ATP + 1,2-Diacyl-sn-glycerol(22:6(4Z,7Z,10Z,13Z,16Z,19Z)/14:0) -> H+ + ADP + 1-4,7,10,13,16,19-docosahexaenoyl-2-tetradecanoyl-sn-glycerol-3-phosphate | cytosol | 2.7.1.107 | G_Thaps3a_23268 or G_Thaps3a_1113 | -
ETHAPT_DHA_MYRS_c: CDP-ethanolamine: diacylglycerol ethanolamine phosphotransferase (22:6(4Z,7Z,10Z,13Z,16Z,19Z)/14:0) | 1,2-Diacyl-sn-glycerol(22:6(4Z,7Z,10Z,13Z,16Z,19Z)/14:0) + CDP-ethanolamine -> H+ + CMP + Phosphatidylethanolamine(22:6(4Z,7Z,10Z,13Z,16Z,19Z)/14:0) | cytosol | 2.7.8.1 | G_Thaps3a_6504 or G_Thaps3a_6716 | -
AGPATCOA_DHA_PALM_c: 1-4,7,10,13,16,19-Docosahexaenoyl-sn-glycerol-3-phosphate O-acyltransferase (C16:0) (CoA Substrate) | Palmitoyl-CoA (C16:0) + 1-4,7,10,13,16,19-Docosahexaenoyl-sn-glycerol-3-phosphate -> CoA + 1-4,7,10,13,16,19-docosahexaenoyl-2-hexadecanoyl-sn-glycerol-3-phosphate | cytosol | 2.3.1.51 | G_Thaps3a_260812 or G_Thaps3a_258873 or G_Thaps3a_261817 | -
PAPA_DHA_PALM_c: Phosphatidate phosphatase (22:6(4Z,7Z,10Z,13Z,16Z,19Z)/16:0) | H2O + 1-4,7,10,13,16,19-docosahexaenoyl-2-hexadecanoyl-sn-glycerol-3-phosphate -> Phosphate + 1,2-Diacyl-sn-glycerol(22:6(4Z,7Z,10Z,13Z,16Z,19Z)/16:0) | cytosol | 3.1.3.4 | G_Thaps3a_2119 or G_Thaps3a_261451 | -
CHOPT_DHA_PALM_c: CDP-choline: diacylglycerol choline phosphotransferase (22:6(4Z,7Z,10Z,13Z,16Z,19Z)/16:0) | CDP-choline + 1,2-Diacyl-sn-glycerol(22:6(4Z,7Z,10Z,13Z,16Z,19Z)/16:0) -> H+ + CMP + Phosphatidylcholine(22:6(4Z,7Z,10Z,13Z,16Z,19Z)/16:0) | cytosol | 2.7.8.2 | G_Thaps3a_6504 or G_Thaps3a_6716 | -
DAGK_DHA_PALM_c: Diacylglycerol kinase(22:6(4Z,7Z,10Z,13Z,16Z,19Z)/16:0) | ATP + 1,2-Diacyl-sn-glycerol(22:6(4Z,7Z,10Z,13Z,16Z,19Z)/16:0) -> H+ + ADP + 1-4,7,10,13,16,19-docosahexaenoyl-2-hexadecanoyl-sn-glycerol-3-phosphate | cytosol | 2.7.1.107 | G_Thaps3a_23268 or G_Thaps3a_1113 | -
ETHAPT_DHA_PALM_c: CDP-ethanolamine: diacylglycerol ethanolamine phosphotransferase (22:6(4Z,7Z,10Z,13Z,16Z,19Z)/16:0) | 1,2-Diacyl-sn-glycerol(22:6(4Z,7Z,10Z,13Z,16Z,19Z)/16:0) + CDP-ethanolamine -> H+ + CMP + Phosphatidylethanolamine(22:6(4Z,7Z,10Z,13Z,16Z,19Z)/16:0) | cytosol | 2.7.8.1 | G_Thaps3a_6504 or G_Thaps3a_6716 | -
AGPATCOA_DHA_HDE_c: 1-4,7,10,13,16,19-Docosahexaenoyl-sn-glycerol-3-phosphate O-acyltransferase (C16:1(9Z)) (CoA Substrate) | (9Z)-hexadecenoyl-CoA + 1-4,7,10,13,16,19-Docosahexaenoyl-sn-glycerol-3-phosphate -> CoA + 1-4,7,10,13,16,19-docosahexaenoyl-2-9-hexadecenoyl-sn-glycerol-3-phosphate | cytosol | 2.3.1.51 | G_Thaps3a_260812 or G_Thaps3a_258873 or G_Thaps3a_261817 | -
PAPA_DHA_HDE_c: Phosphatidate phosphatase (22:6(4Z,7Z,10Z,13Z,16Z,19Z)/16:1(9Z)) | H2O + 1-4,7,10,13,16,19-docosahexaenoyl-2-9-hexadecenoyl-sn-glycerol-3-phosphate -> Phosphate + 1,2-Diacyl-sn-glycerol(22:6(4Z,7Z,10Z,13Z,16Z,19Z)/16:1(9Z)) | cytosol | 3.1.3.4 | G_Thaps3a_2119 or G_Thaps3a_261451 | -
CHOPT_DHA_HDE_c: CDP-choline: diacylglycerol choline phosphotransferase (22:6(4Z,7Z,10Z,13Z,16Z,19Z)/16:1(9Z)) | CDP-choline + 1,2-Diacyl-sn-glycerol(22:6(4Z,7Z,10Z,13Z,16Z,19Z)/16:1(9Z)) -> H+ + CMP + Phosphatidylcholine(22:6(4Z,7Z,10Z,13Z,16Z,19Z)/16:1(9Z)) | cytosol | 2.7.8.2 | G_Thaps3a_6504 or G_Thaps3a_6716 | -
DAGK_DHA_HDE_c: Diacylglycerol kinase(22:6(4Z,7Z,10Z,13Z,16Z,19Z)/16:1(9Z)) | ATP + 1,2-Diacyl-sn-glycerol(22:6(4Z,7Z,10Z,13Z,16Z,19Z)/16:1(9Z)) -> H+ + ADP + 1-4,7,10,13,16,19-docosahexaenoyl-2-9-hexadecenoyl-sn-glycerol-3-phosphate | cytosol | 2.7.1.107 | G_Thaps3a_23268 or G_Thaps3a_1113 | -
ETHAPT_DHA_HDE_c: CDP-ethanolamine: diacylglycerol ethanolamine phosphotransferase (22:6(4Z,7Z,10Z,13Z,16Z,19Z)/16:1(9Z)) | 1,2-Diacyl-sn-glycerol(22:6(4Z,7Z,10Z,13Z,16Z,19Z)/16:1(9Z)) + CDP-ethanolamine -> H+ + CMP + Phosphatidylethanolamine(22:6(4Z,7Z,10Z,13Z,16Z,19Z)/16:1(9Z)) | cytosol | 2.7.8.1 | G_Thaps3a_6504 or G_Thaps3a_6716 | -
AGPATCOA_DHA_STC_c: 1-4,7,10,13,16,19-Docosahexaenoyl-sn-glycerol-3-phosphate O-acyltransferase (C18:0) (CoA Substrate) | Octadecanoyl-CoA + 1-4,7,10,13,16,19-Docosahexaenoyl-sn-glycerol-3-phosphate -> CoA + 1-4,7,10,13,16,19-docosahexaenoyl-2-octadecanoyl-sn-glycerol-3-phosphate | cytosol | 2.3.1.51 | G_Thaps3a_260812 or G_Thaps3a_258873 or G_Thaps3a_261817 | -
PAPA_DHA_STC_c: Phosphatidate phosphatase (22:6(4Z,7Z,10Z,13Z,16Z,19Z)/18:0) | H2O + 1-4,7,10,13,16,19-docosahexaenoyl-2-octadecanoyl-sn-glycerol-3-phosphate -> Phosphate + 1,2-Diacyl-sn-glycerol(22:6(4Z,7Z,10Z,13Z,16Z,19Z)/18:0) | cytosol | 3.1.3.4 | G_Thaps3a_2119 or G_Thaps3a_261451 | -
CHOPT_DHA_STC_c: CDP-choline: diacylglycerol choline phosphotransferase (22:6(4Z,7Z,10Z,13Z,16Z,19Z)/18:0) | CDP-choline + 1,2-Diacyl-sn-glycerol(22:6(4Z,7Z,10Z,13Z,16Z,19Z)/18:0) -> H+ + CMP + Phosphatidylcholine(22:6(4Z,7Z,10Z,13Z,16Z,19Z)/18:0) | cytosol | 2.7.8.2 | G_Thaps3a_6504 or G_Thaps3a_6716 | -
DAGK_DHA_STC_c: Diacylglycerol kinase(22:6(4Z,7Z,10Z,13Z,16Z,19Z)/18:0) | ATP + 1,2-Diacyl-sn-glycerol(22:6(4Z,7Z,10Z,13Z,16Z,19Z)/18:0) -> H+ + ADP + 1-4,7,10,13,16,19-docosahexaenoyl-2-octadecanoyl-sn-glycerol-3-phosphate | cytosol | 2.7.1.107 | G_Thaps3a_23268 or G_Thaps3a_1113 | -
ETHAPT_DHA_STC_c: CDP-ethanolamine: diacylglycerol ethanolamine phosphotransferase (22:6(4Z,7Z,10Z,13Z,16Z,19Z)/18:0) | 1,2-Diacyl-sn-glycerol(22:6(4Z,7Z,10Z,13Z,16Z,19Z)/18:0) + CDP-ethanolamine -> H+ + CMP + Phosphatidylethanolamine(22:6(4Z,7Z,10Z,13Z,16Z,19Z)/18:0) | cytosol | 2.7.8.1 | G_Thaps3a_6504 or G_Thaps3a_6716 | -
AGPATCOA_DHA_OLE_c: 1-4,7,10,13,16,19-Docosahexaenoyl-sn-glycerol-3-phosphate O-acyltransferase (C18:1(9Z)) (CoA Substrate) | (9Z)-octadecenoyl-CoA + 1-4,7,10,13,16,19-Docosahexaenoyl-sn-glycerol-3-phosphate -> CoA + 1-4,7,10,13,16,19-docosahexaenoyl-2-9-octadecenoyl-sn-glycerol-3-phosphate | cytosol | 2.3.1.51 | G_Thaps3a_260812 or G_Thaps3a_258873 or G_Thaps3a_261817 | -
PAPA_DHA_OLE_c: Phosphatidate phosphatase (22:6(4Z,7Z,10Z,13Z,16Z,19Z)/18:1(9Z)) | H2O + 1-4,7,10,13,16,19-docosahexaenoyl-2-9-octadecenoyl-sn-glycerol-3-phosphate -> Phosphate + 1,2-Diacyl-sn-glycerol(22:6(4Z,7Z,10Z,13Z,16Z,19Z)/18:1(9Z)) | cytosol | 3.1.3.4 | G_Thaps3a_2119 or G_Thaps3a_261451 | -
CHOPT_DHA_OLE_c: CDP-choline: diacylglycerol choline phosphotransferase (22:6(4Z,7Z,10Z,13Z,16Z,19Z)/18:1(9Z)) | CDP-choline + 1,2-Diacyl-sn-glycerol(22:6(4Z,7Z,10Z,13Z,16Z,19Z)/18:1(9Z)) -> H+ + CMP + Phosphatidylcholine(22:6(4Z,7Z,10Z,13Z,16Z,19Z)/18:1(9Z)) | cytosol | 2.7.8.2 | G_Thaps3a_6504 or G_Thaps3a_6716 | -
DAGK_DHA_OLE_c: Diacylglycerol kinase(22:6(4Z,7Z,10Z,13Z,16Z,19Z)/18:1(9Z)) | ATP + 1,2-Diacyl-sn-glycerol(22:6(4Z,7Z,10Z,13Z,16Z,19Z)/18:1(9Z)) -> H+ + ADP + 1-4,7,10,13,16,19-docosahexaenoyl-2-9-octadecenoyl-sn-glycerol-3-phosphate | cytosol | 2.7.1.107 | G_Thaps3a_23268 or G_Thaps3a_1113 | -
ETHAPT_DHA_OLE_c: CDP-ethanolamine: diacylglycerol ethanolamine phosphotransferase (22:6(4Z,7Z,10Z,13Z,16Z,19Z)/18:1(9Z)) | 1,2-Diacyl-sn-glycerol(22:6(4Z,7Z,10Z,13Z,16Z,19Z)/18:1(9Z)) + CDP-ethanolamine -> H+ + CMP + Phosphatidylethanolamine(22:6(4Z,7Z,10Z,13Z,16Z,19Z)/18:1(9Z)) | cytosol | 2.7.8.1 | G_Thaps3a_6504 or G_Thaps3a_6716 | -
AGPATCOA_DHA_EPA_c: 1-4,7,10,13,16,19-Docosahexaenoyl-sn-glycerol-3-phosphate O-acyltransferase (C20:5(5Z,8Z,11Z,14Z,17Z)) (CoA Substrate) | (5Z,8Z,11Z,14Z,17Z)-eicosapentaenoyl-CoA + 1-4,7,10,13,16,19-Docosahexaenoyl-sn-glycerol-3-phosphate -> CoA + 1-4,7,10,13,16,19-docosahexaenoyl-2-5,8,11,14,17-eicosapentaenoyl-sn-glycerol-3-phosphate | cytosol | 2.3.1.51 | G_Thaps3a_260812 or G_Thaps3a_258873 or G_Thaps3a_261817 | -
PAPA_DHA_EPA_c: Phosphatidate phosphatase (22:6(4Z,7Z,10Z,13Z,16Z,19Z)/20:5(5Z,8Z,11Z,14Z,17Z)) | H2O + 1-4,7,10,13,16,19-docosahexaenoyl-2-5,8,11,14,17-eicosapentaenoyl-sn-glycerol-3-phosphate -> Phosphate + 1,2-Diacyl-sn-glycerol(22:6(4Z,7Z,10Z,13Z,16Z,19Z)/20:5(5Z,8Z,11Z,14Z,17Z)) | cytosol | 3.1.3.4 | G_Thaps3a_2119 or G_Thaps3a_261451 | -
CHOPT_DHA_EPA_c: CDP-choline: diacylglycerol choline phosphotransferase (22:6(4Z,7Z,10Z,13Z,16Z,19Z)/20:5(5Z,8Z,11Z,14Z,17Z)) | CDP-choline + 1,2-Diacyl-sn-glycerol(22:6(4Z,7Z,10Z,13Z,16Z,19Z)/20:5(5Z,8Z,11Z,14Z,17Z)) -> H+ + CMP + Phosphatidylcholine(22:6(4Z,7Z,10Z,13Z,16Z,19Z)/20:5(5Z,8Z,11Z,14Z,17Z)) | cytosol | 2.7.8.2 | G_Thaps3a_6504 or G_Thaps3a_6716 | -
DAGK_DHA_EPA_c: Diacylglycerol kinase(22:6(4Z,7Z,10Z,13Z,16Z,19Z)/20:5(5Z,8Z,11Z,14Z,17Z)) | ATP + 1,2-Diacyl-sn-glycerol(22:6(4Z,7Z,10Z,13Z,16Z,19Z)/20:5(5Z,8Z,11Z,14Z,17Z)) -> H+ + ADP + 1-4,7,10,13,16,19-docosahexaenoyl-2-5,8,11,14,17-eicosapentaenoyl-sn-glycerol-3-phosphate | cytosol | 2.7.1.107 | G_Thaps3a_23268 or G_Thaps3a_1113 | -
ETHAPT_DHA_EPA_c: CDP-ethanolamine: diacylglycerol ethanolamine phosphotransferase (22:6(4Z,7Z,10Z,13Z,16Z,19Z)/20:5(5Z,8Z,11Z,14Z,17Z)) | 1,2-Diacyl-sn-glycerol(22:6(4Z,7Z,10Z,13Z,16Z,19Z)/20:5(5Z,8Z,11Z,14Z,17Z)) + CDP-ethanolamine -> H+ + CMP + Phosphatidylethanolamine(22:6(4Z,7Z,10Z,13Z,16Z,19Z)/20:5(5Z,8Z,11Z,14Z,17Z)) | cytosol | 2.7.8.1 | G_Thaps3a_6504 or G_Thaps3a_6716 | -
AGPATCOA_DHA_DHA_c: 1-4,7,10,13,16,19-Docosahexaenoyl-sn-glycerol-3-phosphate O-acyltransferase (C22:6(4Z,7Z,10Z,13Z,16Z,19Z)) (CoA Substrate) | (4Z,7Z,10Z,13Z,16Z,19Z)-docosahexaenoyl-CoA + 1-4,7,10,13,16,19-Docosahexaenoyl-sn-glycerol-3-phosphate -> CoA + 1-4,7,10,13,16,19-docosahexaenoyl-2-4,7,10,13,16,19-docosahexaenoyl-sn-glycerol-3-phosphate | cytosol | 2.3.1.51 | G_Thaps3a_260812 or G_Thaps3a_258873 or G_Thaps3a_261817 | -
PAPA_DHA_DHA_c: Phosphatidate phosphatase (22:6(4Z,7Z,10Z,13Z,16Z,19Z)/22:6(4Z,7Z,10Z,13Z,16Z,19Z)) | H2O + 1-4,7,10,13,16,19-docosahexaenoyl-2-4,7,10,13,16,19-docosahexaenoyl-sn-glycerol-3-phosphate -> Phosphate + 1,2-Diacyl-sn-glycerol(22:6(4Z,7Z,10Z,13Z,16Z,19Z)/22:6(4Z,7Z,10Z,13Z,16Z,19Z)) | cytosol | 3.1.3.4 | G_Thaps3a_2119 or G_Thaps3a_261451 | -
CHOPT_DHA_DHA_c: CDP-choline: diacylglycerol choline phosphotransferase (22:6(4Z,7Z,10Z,13Z,16Z,19Z)/22:6(4Z,7Z,10Z,13Z,16Z,19Z)) | CDP-choline + 1,2-Diacyl-sn-glycerol(22:6(4Z,7Z,10Z,13Z,16Z,19Z)/22:6(4Z,7Z,10Z,13Z,16Z,19Z)) -> H+ + CMP + Phosphatidylcholine(22:6(4Z,7Z,10Z,13Z,16Z,19Z)/22:6(4Z,7Z,10Z,13Z,16Z,19Z)) | cytosol | 2.7.8.2 | G_Thaps3a_6504 or G_Thaps3a_6716 | -
DAGK_DHA_DHA_c: Diacylglycerol kinase(22:6(4Z,7Z,10Z,13Z,16Z,19Z)/22:6(4Z,7Z,10Z,13Z,16Z,19Z)) | ATP + 1,2-Diacyl-sn-glycerol(22:6(4Z,7Z,10Z,13Z,16Z,19Z)/22:6(4Z,7Z,10Z,13Z,16Z,19Z)) -> H+ + ADP + 1-4,7,10,13,16,19-docosahexaenoyl-2-4,7,10,13,16,19-docosahexaenoyl-sn-glycerol-3-phosphate | cytosol | 2.7.1.107 | G_Thaps3a_23268 or G_Thaps3a_1113 | -
ETHAPT_DHA_DHA_c: CDP-ethanolamine: diacylglycerol ethanolamine phosphotransferase (22:6(4Z,7Z,10Z,13Z,16Z,19Z)/22:6(4Z,7Z,10Z,13Z,16Z,19Z)) | 1,2-Diacyl-sn-glycerol(22:6(4Z,7Z,10Z,13Z,16Z,19Z)/22:6(4Z,7Z,10Z,13Z,16Z,19Z)) + CDP-ethanolamine -> H+ + CMP + Phosphatidylethanolamine(22:6(4Z,7Z,10Z,13Z,16Z,19Z)/22:6(4Z,7Z,10Z,13Z,16Z,19Z)) | cytosol | 2.7.8.1 | G_Thaps3a_6504 or G_Thaps3a_6716 | -
AGPATCOA_DHA_HDDE_c: 1-4,7,10,13,16,19-Docosahexaenoyl-sn-glycerol-3-phosphate O-acyltransferase (C16:2(9Z,12Z)) (CoA Substrate) | (9Z,12Z)-hexadecadienyl-CoA + 1-4,7,10,13,16,19-Docosahexaenoyl-sn-glycerol-3-phosphate -> CoA + 1-4,7,10,13,16,19-docosahexaenoyl-2-(9Z,12Z-hexadecadienoyl)-glycero-3-phosphate | cytosol | 2.3.1.51 | G_Thaps3a_260812 or G_Thaps3a_258873 or G_Thaps3a_261817 | -
PAPA_DHA_HDDE_c: Phosphatidate phosphatase (22:6(4Z,7Z,10Z,13Z,16Z,19Z)/16:2(9Z,12Z)) | H2O + 1-4,7,10,13,16,19-docosahexaenoyl-2-(9Z,12Z-hexadecadienoyl)-glycero-3-phosphate -> Phosphate + 1,2-Diacyl-sn-glycerol(22:6(4Z,7Z,10Z,13Z,16Z,19Z)/16:2(9Z,12Z)) | cytosol | 3.1.3.4 | G_Thaps3a_2119 or G_Thaps3a_261451 | -
CHOPT_DHA_HDDE_c: CDP-choline: diacylglycerol choline phosphotransferase (22:6(4Z,7Z,10Z,13Z,16Z,19Z)/16:2(9Z,12Z)) | CDP-choline + 1,2-Diacyl-sn-glycerol(22:6(4Z,7Z,10Z,13Z,16Z,19Z)/16:2(9Z,12Z)) -> H+ + CMP + Phosphatidylcholine(22:6(4Z,7Z,10Z,13Z,16Z,19Z)/16:2(9Z,12Z)) | cytosol | 2.7.8.2 | G_Thaps3a_6504 or G_Thaps3a_6716 | -
ETHAPT_DHA_HDDE_c: CDP-ethanolamine: diacylglycerol ethanolamine phosphotransferase (22:6(4Z,7Z,10Z,13Z,16Z,19Z)/16:2(9Z,12Z)) | CDP-ethanolamine + 1,2-Diacyl-sn-glycerol(22:6(4Z,7Z,10Z,13Z,16Z,19Z)/16:2(9Z,12Z)) -> H+ + CMP + Phosphatidylethanolamine(22:6(4Z,7Z,10Z,13Z,16Z,19Z)/16:2(9Z,12Z)) | cytosol | 2.7.8.1 | G_Thaps3a_6504 or G_Thaps3a_6716 | -
DAGK_DHA_HDDE_c: Diacylglycerol kinase(16:2(9Z,12Z)(4Z,7Z,10Z,13Z,16Z,19Z)/16:2(9Z,12Z)) | ATP + 1,2-Diacyl-sn-glycerol(22:6(4Z,7Z,10Z,13Z,16Z,19Z)/16:2(9Z,12Z)) -> H+ + ADP + 1-4,7,10,13,16,19-docosahexaenoyl-2-(9Z,12Z-hexadecadienoyl)-glycero-3-phosphate | cytosol | 2.7.1.107 | G_Thaps3a_23268 or G_Thaps3a_1113 | -
AGPATCOA_DHA_HDTE_c: 1-4,7,10,13,16,19-Docosahexaenoyl-sn-glycerol-3-phosphate O-acyltransferase (C16:3(6Z,9Z,12Z)) (CoA Substrate) | (6Z,9Z,12Z)-hexadecatrienoyl-CoA (C16:3) + 1-4,7,10,13,16,19-Docosahexaenoyl-sn-glycerol-3-phosphate -> CoA + 1-4,7,10,13,16,19-docosahexaenoyl-2-(6Z,9Z,12Z-hexadecatrienoyl)-glycero-3-phosphate | cytosol | 2.3.1.51 | G_Thaps3a_260812 or G_Thaps3a_258873 or G_Thaps3a_261817 | -
PAPA_DHA_HDTE_c: Phosphatidate phosphatase (22:6(4Z,7Z,10Z,13Z,16Z,19Z)/16:3(6Z,9Z,12Z)) | H2O + 1-4,7,10,13,16,19-docosahexaenoyl-2-(6Z,9Z,12Z-hexadecatrienoyl)-glycero-3-phosphate -> Phosphate + 1,2-Diacyl-sn-glycerol(22:6(4Z,7Z,10Z,13Z,16Z,19Z)/16:3(6Z,9Z,12Z)) | cytosol | 3.1.3.4 | G_Thaps3a_2119 or G_Thaps3a_261451 | -
CHOPT_DHA_HDTE_c: CDP-choline: diacylglycerol choline phosphotransferase (22:6(4Z,7Z,10Z,13Z,16Z,19Z)/16:3(6Z,9Z,12Z)) | CDP-choline + 1,2-Diacyl-sn-glycerol(22:6(4Z,7Z,10Z,13Z,16Z,19Z)/16:3(6Z,9Z,12Z)) -> H+ + CMP + Phosphatidylcholine(22:6(4Z,7Z,10Z,13Z,16Z,19Z)/16:3(6Z,9Z,12Z)) | cytosol | 2.7.8.2 | G_Thaps3a_6504 or G_Thaps3a_6716 | -
ETHAPT_DHA_HDTE_c: CDP-ethanolamine: diacylglycerol ethanolamine phosphotransferase (22:6(4Z,7Z,10Z,13Z,16Z,19Z)/16:3(6Z,9Z,12Z)) | CDP-ethanolamine + 1,2-Diacyl-sn-glycerol(22:6(4Z,7Z,10Z,13Z,16Z,19Z)/16:3(6Z,9Z,12Z)) -> H+ + CMP + Phosphatidylethanolamine(22:6(4Z,7Z,10Z,13Z,16Z,19Z)/16:3(6Z,9Z,12Z)) | cytosol | 2.7.8.1 | G_Thaps3a_6504 or G_Thaps3a_6716 | -